# Cardiolipin Biosynthesis CL(8:0/12:0/i-16:0/i-19:0) (SMP0668463)

Organism: Rattus norvegicus
Category: Metabolite Pathway / Metabolic
Propagated by homology from SMP0227434

## Description
Cardiolipin (CL) is an important component of the inner mitochondrial membrane where it constitutes about 20% of the total lipid composition. It is essential for the optimal function of numerous enzymes that are involved in mitochondrial energy metabolism (Wikipedia). Cardiolipin biosynthesis occurs mainly in the mitochondria, but there also exists an alternative synthesis route for CDP-diacylglycerol that takes place in the endoplasmic reticulum. This second route may supplement this pathway. All membrane-localized enzymes are coloured dark green in the image. First, dihydroxyacetone phosphate (or glycerone phosphate) from glycolysis is used by the cytosolic enzyme glycerol-3-phosphate dehydrogenase [NAD(+)] to synthesize sn-glycerol 3-phosphate. Second, the mitochondrial outer membrane enzyme glycerol-3-phosphate acyltransferase esterifies an acyl-group to the sn-1 position of sn-glycerol 3-phosphate to form 1-acyl-sn-glycerol 3-phosphate (lysophosphatidic acid or LPA). Third, the enzyme 1-acyl-sn-glycerol-3-phosphate acyltransferase converts LPA into phosphatidic acid (PA or 1,2-diacyl-sn-glycerol 3-phosphate) by esterifying an acyl-group to the sn-2 position of the glycerol backbone. PA is then transferred to the inner mitochondrial membrane to continue cardiolipin synthesis. Fourth, magnesium-dependent phosphatidate cytidylyltransferase catalyzes the conversion of PA into CDP-diacylglycerol. Fifth, CDP-diacylglycerol--glycerol-3-phosphate 3-phosphatidyltransferase synthesizes phosphatidylglycerophosphate (PGP). Sixth, phosphatidylglycerophosphatase and protein-tyrosine phosphatase dephosphorylates PGP to form phosphatidylglycerol (PG). Last, cardiolipin synthase catalyzes the synthesis of cardiolipin by transferring a phosphatidyl group from a second CDP-diacylglycerol to PG. It requires a divalent metal cation cofactor.

## References
PMID 15057822, PMID 22673903, PMID 15489334, PMID 15632090